Pyruvate metabolism in Prevotella sp. CAG:1092
Subsystem of 1262919.0 (lanl/friendlyNets), a genome-scale metabolic model of Prevotella sp. CAG:1092. It holds 3 reactions and 4 genes.
The model file names no subsystems; reactions are grouped by the subsystem or pathway that their identifiers have in BiGG, VMH, KEGG or MetaCyc, so a group may be only a fragment of its pathway.

1. (S)-Malate:NADP+ oxidoreductase(oxaloacetate-decarboxylating), EC 1.1.1.40
   NADP + L-Malate => NADPH + CO2 + Pyruvate  (cytosol)
   Genes: CCZ11710.1

2. ATP:pyruvate,phosphate phosphotransferase, EC 2.7.9.1
   ATP + Phosphate + Pyruvate => PPi + AMP + Phosphoenolpyruvate + 2 H+  (cytosol)
   Genes: CCZ12053.1

3. Acetyl-CoA:formate C-acetyltransferase, EC 2.3.1.54
   Acetyl-CoA + Formate => CoA + Pyruvate  (cytosol)
   Genes: CCZ12958.1 or CCZ12957.1